Mus musculus (SchroederLabWSU/ecMMU1868-TPS): Transport, extracellular (part 39 of 39)
Organism: Mus musculus
6163 reactions and 291 genes.

reaction | equation | compartment | EC | gene rule | PMID
TYRGLUt_EXP_2: Transport of TyrGlu, Extracellular | H+ [extracellular] + 0.135207 prot_Q8VEK9 [cytoplasm] + Tyrosyl-Glutamate [extracellular] -> H+ [cytoplasm] + Tyrosyl-Glutamate [cytoplasm] | several | - | Slc15a2 | -
TYRGLUt_REV_EXP_2: Transport of TyrGlu, Extracellular (reversible) | H+ [cytoplasm] + 0.135207 prot_Q8VEK9 [cytoplasm] + Tyrosyl-Glutamate [cytoplasm] -> H+ [extracellular] + Tyrosyl-Glutamate [extracellular] | several | - | Slc15a2 | -
TYRLEUARGt_EXP_1: Transport of TyrLeuArg, Extracellular | H+ [extracellular] + 2.45001 prot_Q14BA3 [cytoplasm] + Tyrosyl-Leucyl-Arginine [extracellular] -> H+ [cytoplasm] + Tyrosyl-Leucyl-Arginine [cytoplasm] | several | - | Slc15a1 | -
TYRLEUARGt_REV_EXP_1: Transport of TyrLeuArg, Extracellular (reversible) | H+ [cytoplasm] + 2.45001 prot_Q14BA3 [cytoplasm] + Tyrosyl-Leucyl-Arginine [cytoplasm] -> H+ [extracellular] + Tyrosyl-Leucyl-Arginine [extracellular] | several | - | Slc15a1 | -
TYRLEUARGt_EXP_2: Transport of TyrLeuArg, Extracellular | H+ [extracellular] + 0.224346 prot_Q8VEK9 [cytoplasm] + Tyrosyl-Leucyl-Arginine [extracellular] -> H+ [cytoplasm] + Tyrosyl-Leucyl-Arginine [cytoplasm] | several | - | Slc15a2 | -
TYRLEUARGt_REV_EXP_2: Transport of TyrLeuArg, Extracellular (reversible) | H+ [cytoplasm] + 0.224346 prot_Q8VEK9 [cytoplasm] + Tyrosyl-Leucyl-Arginine [cytoplasm] -> H+ [extracellular] + Tyrosyl-Leucyl-Arginine [extracellular] | several | - | Slc15a2 | -
TYRPHETYRt_EXP_1: Transport of TyrPhetyr, Extracellular | H+ [extracellular] + 1.5758 prot_Q14BA3 [cytoplasm] + Tyrosyl-Phenylalanyl-Tyrosine [extracellular] -> H+ [cytoplasm] + Tyrosyl-Phenylalanyl-Tyrosine [cytoplasm] | several | - | Slc15a1 | -
TYRPHETYRt_REV_EXP_1: Transport of TyrPhetyr, Extracellular (reversible) | H+ [cytoplasm] + 1.5758 prot_Q14BA3 [cytoplasm] + Tyrosyl-Phenylalanyl-Tyrosine [cytoplasm] -> H+ [extracellular] + Tyrosyl-Phenylalanyl-Tyrosine [extracellular] | several | - | Slc15a1 | -
TYRPHETYRt_EXP_2: Transport of TyrPhetyr, Extracellular | H+ [extracellular] + 0.134782 prot_Q8VEK9 [cytoplasm] + Tyrosyl-Phenylalanyl-Tyrosine [extracellular] -> H+ [cytoplasm] + Tyrosyl-Phenylalanyl-Tyrosine [cytoplasm] | several | - | Slc15a2 | -
TYRPHETYRt_REV_EXP_2: Transport of TyrPhetyr, Extracellular (reversible) | H+ [cytoplasm] + 0.134782 prot_Q8VEK9 [cytoplasm] + Tyrosyl-Phenylalanyl-Tyrosine [cytoplasm] -> H+ [extracellular] + Tyrosyl-Phenylalanyl-Tyrosine [extracellular] | several | - | Slc15a2 | -
TYRTHRt_EXP_1: Transport of TyrThr, Extracellular | H+ [extracellular] + 2.63958 prot_Q14BA3 [cytoplasm] + Tyrosyl-Threonine [extracellular] -> H+ [cytoplasm] + Tyrosyl-Threonine [cytoplasm] | several | - | Slc15a1 | -
TYRTHRt_REV_EXP_1: Transport of TyrThr, Extracellular (reversible) | H+ [cytoplasm] + 2.63958 prot_Q14BA3 [cytoplasm] + Tyrosyl-Threonine [cytoplasm] -> H+ [extracellular] + Tyrosyl-Threonine [extracellular] | several | - | Slc15a1 | -
TYRTHRt_EXP_2: Transport of TyrThr, Extracellular | H+ [extracellular] + 0.216563 prot_Q8VEK9 [cytoplasm] + Tyrosyl-Threonine [extracellular] -> H+ [cytoplasm] + Tyrosyl-Threonine [cytoplasm] | several | - | Slc15a2 | -
TYRTHRt_REV_EXP_2: Transport of TyrThr, Extracellular (reversible) | H+ [cytoplasm] + 0.216563 prot_Q8VEK9 [cytoplasm] + Tyrosyl-Threonine [cytoplasm] -> H+ [extracellular] + Tyrosyl-Threonine [extracellular] | several | - | Slc15a2 | -
TYRTRPPHEt_EXP_1: Transport of TyrTrpPhe, Extracellular | H+ [extracellular] + 2.15407 prot_Q14BA3 [cytoplasm] + Tyrosyl-Tryptophanyl-Phenylalanine [extracellular] -> H+ [cytoplasm] + Tyrosyl-Tryptophanyl-Phenylalanine [cytoplasm] | several | - | Slc15a1 | -
TYRTRPPHEt_REV_EXP_1: Transport of TyrTrpPhe, Extracellular (reversible) | H+ [cytoplasm] + 2.15407 prot_Q14BA3 [cytoplasm] + Tyrosyl-Tryptophanyl-Phenylalanine [cytoplasm] -> H+ [extracellular] + Tyrosyl-Tryptophanyl-Phenylalanine [extracellular] | several | - | Slc15a1 | -
TYRTRPPHEt_EXP_2: Transport of TyrTrpPhe, Extracellular | H+ [extracellular] + 0.200168 prot_Q8VEK9 [cytoplasm] + Tyrosyl-Tryptophanyl-Phenylalanine [extracellular] -> H+ [cytoplasm] + Tyrosyl-Tryptophanyl-Phenylalanine [cytoplasm] | several | - | Slc15a2 | -
TYRTRPPHEt_REV_EXP_2: Transport of TyrTrpPhe, Extracellular (reversible) | H+ [cytoplasm] + 0.200168 prot_Q8VEK9 [cytoplasm] + Tyrosyl-Tryptophanyl-Phenylalanine [cytoplasm] -> H+ [extracellular] + Tyrosyl-Tryptophanyl-Phenylalanine [extracellular] | several | - | Slc15a2 | -
TYRTYRt_EXP_1: Transport of Tyrtyr, Extracellular | H+ [extracellular] + 2.12048 prot_Q14BA3 [cytoplasm] + Tyrosyl-Tyrosine [extracellular] -> H+ [cytoplasm] + Tyrosyl-Tyrosine [cytoplasm] | several | - | Slc15a1 | -
TYRTYRt_REV_EXP_1: Transport of Tyrtyr, Extracellular (reversible) | H+ [cytoplasm] + 2.12048 prot_Q14BA3 [cytoplasm] + Tyrosyl-Tyrosine [cytoplasm] -> H+ [extracellular] + Tyrosyl-Tyrosine [extracellular] | several | - | Slc15a1 | -
TYRTYRt_EXP_2: Transport of Tyrtyr, Extracellular | H+ [extracellular] + 0.175437 prot_Q8VEK9 [cytoplasm] + Tyrosyl-Tyrosine [extracellular] -> H+ [cytoplasm] + Tyrosyl-Tyrosine [cytoplasm] | several | - | Slc15a2 | -
TYRTYRt_REV_EXP_2: Transport of Tyrtyr, Extracellular (reversible) | H+ [cytoplasm] + 0.175437 prot_Q8VEK9 [cytoplasm] + Tyrosyl-Tyrosine [cytoplasm] -> H+ [extracellular] + Tyrosyl-Tyrosine [extracellular] | several | - | Slc15a2 | -
TYRVALMETt_EXP_1: Transport of TyrValMet, Extracellular | H+ [extracellular] + 3.96773 prot_Q14BA3 [cytoplasm] + Tyrosyl-Valyl-Methionine [extracellular] -> H+ [cytoplasm] + Tyrosyl-Valyl-Methionine [cytoplasm] | several | - | Slc15a1 | -
TYRVALMETt_REV_EXP_1: Transport of TyrValMet, Extracellular (reversible) | H+ [cytoplasm] + 3.96773 prot_Q14BA3 [cytoplasm] + Tyrosyl-Valyl-Methionine [cytoplasm] -> H+ [extracellular] + Tyrosyl-Valyl-Methionine [extracellular] | several | - | Slc15a1 | -
TYRVALMETt_EXP_2: Transport of TyrValMet, Extracellular | H+ [extracellular] + 0.309341 prot_Q8VEK9 [cytoplasm] + Tyrosyl-Valyl-Methionine [extracellular] -> H+ [cytoplasm] + Tyrosyl-Valyl-Methionine [cytoplasm] | several | - | Slc15a2 | -
TYRVALMETt_REV_EXP_2: Transport of TyrValMet, Extracellular (reversible) | H+ [cytoplasm] + 0.309341 prot_Q8VEK9 [cytoplasm] + Tyrosyl-Valyl-Methionine [cytoplasm] -> H+ [extracellular] + Tyrosyl-Valyl-Methionine [extracellular] | several | - | Slc15a2 | -
UDPGLCURtr: Transport of UDP-Glucuronate | Uridine-5'-Diphosphate-Glucuronate [extracellular] -> Uridine-5'-Diphosphate-Glucuronate [cytoplasm] | several | - | - | -
UDPGLCURtr_REV: Transport of UDP-Glucuronate (reversible) | Uridine-5'-Diphosphate-Glucuronate [cytoplasm] -> Uridine-5'-Diphosphate-Glucuronate [extracellular] | several | - | - | -
URAt: Uracil transport via facilated diffusion | 15.6662 prot_A0A494BAC3 [cytoplasm] + Uracil [extracellular] -> Uracil [cytoplasm] | several | - | Slc29a2 | -
URAt_REV: Uracil transport via facilated diffusion (reversible) | 15.6662 prot_A0A494BAC3 [cytoplasm] + Uracil [cytoplasm] -> Uracil [extracellular] | several | - | Slc29a2 | -
URCANt: Transport of Urocanate | Urocanate [cytoplasm] -> Urocanate [extracellular] | several | - | - | -
URCANt_REV: Transport of Urocanate (reversible) | Urocanate [extracellular] -> Urocanate [cytoplasm] | several | - | - | -
UREAt5: Urea, water cotransport | H2O [extracellular] + 0.0116336 prot_O70122 [cytoplasm] + Urea [extracellular] -> H2O [cytoplasm] + Urea [cytoplasm] | several | - | Slc5a1 | -
UREAt5_REV: Urea, water cotransport (reversible) | H2O [cytoplasm] + 0.0116336 prot_O70122 [cytoplasm] + Urea [cytoplasm] -> H2O [extracellular] + Urea [extracellular] | several | - | Slc5a1 | -
UREAt_EXP_1: Urea transport via facilitate diffusion | 0.0116336 prot_O70122 [cytoplasm] + Urea [extracellular] -> Urea [cytoplasm] | several | - | Slc5a1 | -
UREAt_REV_EXP_1: Urea transport via facilitate diffusion (reversible) | 0.0116336 prot_O70122 [cytoplasm] + Urea [cytoplasm] -> Urea [extracellular] | several | - | Slc5a1 | -
UREAt_EXP_2: Urea transport via facilitate diffusion | 0.107591 prot_Q3T9E7 [cytoplasm] + Urea [extracellular] -> Urea [cytoplasm] | several | - | Slc14a1 | -
UREAt_REV_EXP_2: Urea transport via facilitate diffusion (reversible) | 0.107591 prot_Q3T9E7 [cytoplasm] + Urea [cytoplasm] -> Urea [extracellular] | several | - | Slc14a1 | -
UREAt_EXP_3: Urea transport via facilitate diffusion | 0.0503928 prot_Q99PN0 [cytoplasm] + Urea [extracellular] -> Urea [cytoplasm] | several | - | Slc5a5 | -
UREAt_REV_EXP_3: Urea transport via facilitate diffusion (reversible) | 0.0503928 prot_Q99PN0 [cytoplasm] + Urea [cytoplasm] -> Urea [extracellular] | several | - | Slc5a5 | -
UREAt_EXP_4: Urea transport via facilitate diffusion | 0.00649478 prot_A0A494BAL3 [cytoplasm] + Urea [extracellular] -> Urea [cytoplasm] | several | - | Slc14a2 | -
UREAt_REV_EXP_4: Urea transport via facilitate diffusion (reversible) | 0.00649478 prot_A0A494BAL3 [cytoplasm] + Urea [cytoplasm] -> Urea [extracellular] | several | - | Slc14a2 | -
URIt2: Uridine transport in via proton symport | H+ [extracellular] + 0.111045 prot_D6RFS6 [cytoplasm] + Uridine [extracellular] -> H+ [cytoplasm] + Uridine [cytoplasm] | several | - | Slc28a3 | -
URIt2_REV: Uridine transport in via proton symport (reversible) | H+ [cytoplasm] + 0.111045 prot_D6RFS6 [cytoplasm] + Uridine [cytoplasm] -> H+ [extracellular] + Uridine [extracellular] | several | - | Slc28a3 | -
URIt4_EXP_1: Uridine transport in via sodium symport | Sodium [extracellular] + 39.7318 prot_E9PXX9 [cytoplasm] + Uridine [extracellular] -> Sodium [cytoplasm] + Uridine [cytoplasm] | several | - | Slc28a1 | -
URIt_REV_EXP_1: Uridine facilated transport in cytosol (reversible) | 1.40227 prot_A0A494BAC3 [cytoplasm] + Uridine [cytoplasm] -> Uridine [extracellular] | several | - | Slc29a2 | -
URIt4_EXP_2: Uridine transport in via sodium symport | Sodium [extracellular] + 0.111045 prot_D6RFS6 [cytoplasm] + Uridine [extracellular] -> Sodium [cytoplasm] + Uridine [cytoplasm] | several | - | Slc28a3 | -
URIt_REV_EXP_2: Uridine facilated transport in cytosol (reversible) | 4.80904 prot_A8VP81 [cytoplasm] + Uridine [cytoplasm] -> Uridine [extracellular] | several | - | Slc29a1 | -
URIt4_EXP_3: Uridine transport in via sodium symport | Sodium [extracellular] + 0.836718 prot_C1PHX7 [cytoplasm] + Uridine [extracellular] -> Sodium [cytoplasm] + Uridine [cytoplasm] | several | - | Slc28a2 | -
URIt5: Uridine transport in via sodium symport (1:2) | 2 Sodium [extracellular] + 0.111045 prot_D6RFS6 [cytoplasm] + Uridine [extracellular] -> 2 Sodium [cytoplasm] + Uridine [cytoplasm] | several | - | Slc28a3 | -
URIt_EXP_1: Uridine facilated transport in cytosol | 1.40227 prot_A0A494BAC3 [cytoplasm] + Uridine [extracellular] -> Uridine [cytoplasm] | several | - | Slc29a2 | -
URIt_EXP_2: Uridine facilated transport in cytosol | 4.80904 prot_A8VP81 [cytoplasm] + Uridine [extracellular] -> Uridine [cytoplasm] | several | - | Slc29a1 | -
VALARGGLYt_EXP_1: Transport of ValArgGly, Extracellular | H+ [extracellular] + 4.14136 prot_Q14BA3 [cytoplasm] + Valyl-Arginyl-Glycine [extracellular] -> H+ [cytoplasm] + Valyl-Arginyl-Glycine [cytoplasm] | several | - | Slc15a1 | -
VALARGGLYt_REV_EXP_1: Transport of ValArgGly, Extracellular (reversible) | H+ [cytoplasm] + 4.14136 prot_Q14BA3 [cytoplasm] + Valyl-Arginyl-Glycine [cytoplasm] -> H+ [extracellular] + Valyl-Arginyl-Glycine [extracellular] | several | - | Slc15a1 | -
VALARGGLYt_EXP_2: Transport of ValArgGly, Extracellular | H+ [extracellular] + 0.797764 prot_Q8VEK9 [cytoplasm] + Valyl-Arginyl-Glycine [extracellular] -> H+ [cytoplasm] + Valyl-Arginyl-Glycine [cytoplasm] | several | - | Slc15a2 | -
VALARGGLYt_REV_EXP_2: Transport of ValArgGly, Extracellular (reversible) | H+ [cytoplasm] + 0.797764 prot_Q8VEK9 [cytoplasm] + Valyl-Arginyl-Glycine [cytoplasm] -> H+ [extracellular] + Valyl-Arginyl-Glycine [extracellular] | several | - | Slc15a2 | -
VALHISASNt_EXP_1: Transport of ValHisAsn, Extracellular | H+ [extracellular] + 5.36272 prot_Q14BA3 [cytoplasm] + Valyl-Histidyl-Asparagine [extracellular] -> H+ [cytoplasm] + Valyl-Histidyl-Asparagine [cytoplasm] | several | - | Slc15a1 | -
VALHISASNt_REV_EXP_1: Transport of ValHisAsn, Extracellular (reversible) | H+ [cytoplasm] + 5.36272 prot_Q14BA3 [cytoplasm] + Valyl-Histidyl-Asparagine [cytoplasm] -> H+ [extracellular] + Valyl-Histidyl-Asparagine [extracellular] | several | - | Slc15a1 | -
VALHISASNt_EXP_2: Transport of ValHisAsn, Extracellular | H+ [extracellular] + 0.649374 prot_Q8VEK9 [cytoplasm] + Valyl-Histidyl-Asparagine [extracellular] -> H+ [cytoplasm] + Valyl-Histidyl-Asparagine [cytoplasm] | several | - | Slc15a2 | -
VALHISASNt_REV_EXP_2: Transport of ValHisAsn, Extracellular (reversible) | H+ [cytoplasm] + 0.649374 prot_Q8VEK9 [cytoplasm] + Valyl-Histidyl-Asparagine [cytoplasm] -> H+ [extracellular] + Valyl-Histidyl-Asparagine [extracellular] | several | - | Slc15a2 | -
VALLEUPHEt_EXP_1: Transport of ValLeuPhe, Extracellular | H+ [extracellular] + 5.31569 prot_Q14BA3 [cytoplasm] + Valyl-Leucyl-Phenylalanine [extracellular] -> H+ [cytoplasm] + Valyl-Leucyl-Phenylalanine [cytoplasm] | several | - | Slc15a1 | -
VALLEUPHEt_REV_EXP_1: Transport of ValLeuPhe, Extracellular (reversible) | H+ [cytoplasm] + 5.31569 prot_Q14BA3 [cytoplasm] + Valyl-Leucyl-Phenylalanine [cytoplasm] -> H+ [extracellular] + Valyl-Leucyl-Phenylalanine [extracellular] | several | - | Slc15a1 | -
VALLEUPHEt_EXP_2: Transport of ValLeuPhe, Extracellular | H+ [extracellular] + 0.971986 prot_Q8VEK9 [cytoplasm] + Valyl-Leucyl-Phenylalanine [extracellular] -> H+ [cytoplasm] + Valyl-Leucyl-Phenylalanine [cytoplasm] | several | - | Slc15a2 | -
VALLEUPHEt_REV_EXP_2: Transport of ValLeuPhe, Extracellular (reversible) | H+ [cytoplasm] + 0.971986 prot_Q8VEK9 [cytoplasm] + Valyl-Leucyl-Phenylalanine [cytoplasm] -> H+ [extracellular] + Valyl-Leucyl-Phenylalanine [extracellular] | several | - | Slc15a2 | -
VALLYSTYRt_EXP_1: Transport of ValLystyr, Extracellular | H+ [extracellular] + 5.95999 prot_Q14BA3 [cytoplasm] + Valyl-Lysyl-Tyrosine [extracellular] -> H+ [cytoplasm] + Valyl-Lysyl-Tyrosine [cytoplasm] | several | - | Slc15a1 | -
VALLYSTYRt_REV_EXP_1: Transport of ValLystyr, Extracellular (reversible) | H+ [cytoplasm] + 5.95999 prot_Q14BA3 [cytoplasm] + Valyl-Lysyl-Tyrosine [cytoplasm] -> H+ [extracellular] + Valyl-Lysyl-Tyrosine [extracellular] | several | - | Slc15a1 | -
VALLYSTYRt_EXP_2: Transport of ValLystyr, Extracellular | H+ [extracellular] + 1.05579 prot_Q8VEK9 [cytoplasm] + Valyl-Lysyl-Tyrosine [extracellular] -> H+ [cytoplasm] + Valyl-Lysyl-Tyrosine [cytoplasm] | several | - | Slc15a2 | -
VALLYSTYRt_REV_EXP_2: Transport of ValLystyr, Extracellular (reversible) | H+ [cytoplasm] + 1.05579 prot_Q8VEK9 [cytoplasm] + Valyl-Lysyl-Tyrosine [cytoplasm] -> H+ [extracellular] + Valyl-Lysyl-Tyrosine [extracellular] | several | - | Slc15a2 | -
VALPHEARGt_EXP_1: Transport of ValPheArg, Extracellular | H+ [extracellular] + 2.89908 prot_Q14BA3 [cytoplasm] + Valyl-Phenylalanyl-Arginine [extracellular] -> H+ [cytoplasm] + Valyl-Phenylalanyl-Arginine [cytoplasm] | several | - | Slc15a1 | -
VALPHEARGt_REV_EXP_1: Transport of ValPheArg, Extracellular (reversible) | H+ [cytoplasm] + 2.89908 prot_Q14BA3 [cytoplasm] + Valyl-Phenylalanyl-Arginine [cytoplasm] -> H+ [extracellular] + Valyl-Phenylalanyl-Arginine [extracellular] | several | - | Slc15a1 | -
VALPHEARGt_EXP_2: Transport of ValPheArg, Extracellular | H+ [extracellular] + 0.372165 prot_Q8VEK9 [cytoplasm] + Valyl-Phenylalanyl-Arginine [extracellular] -> H+ [cytoplasm] + Valyl-Phenylalanyl-Arginine [cytoplasm] | several | - | Slc15a2 | -
VALPHEARGt_REV_EXP_2: Transport of ValPheArg, Extracellular (reversible) | H+ [cytoplasm] + 0.372165 prot_Q8VEK9 [cytoplasm] + Valyl-Phenylalanyl-Arginine [cytoplasm] -> H+ [extracellular] + Valyl-Phenylalanyl-Arginine [extracellular] | several | - | Slc15a2 | -
VALPROTRPt_EXP_1: Transport of ValProTrp, Extracellular | H+ [extracellular] + 8.57769 prot_Q14BA3 [cytoplasm] + Valyl-Prolyl-Tryptophan [extracellular] -> H+ [cytoplasm] + Valyl-Prolyl-Tryptophan [cytoplasm] | several | - | Slc15a1 | -
VALPROTRPt_REV_EXP_1: Transport of ValProTrp, Extracellular (reversible) | H+ [cytoplasm] + 8.57769 prot_Q14BA3 [cytoplasm] + Valyl-Prolyl-Tryptophan [cytoplasm] -> H+ [extracellular] + Valyl-Prolyl-Tryptophan [extracellular] | several | - | Slc15a1 | -
VALPROTRPt_EXP_2: Transport of ValProTrp, Extracellular | H+ [extracellular] + 1.26592 prot_Q8VEK9 [cytoplasm] + Valyl-Prolyl-Tryptophan [extracellular] -> H+ [cytoplasm] + Valyl-Prolyl-Tryptophan [cytoplasm] | several | - | Slc15a2 | -
VALPROTRPt_REV_EXP_2: Transport of ValProTrp, Extracellular (reversible) | H+ [cytoplasm] + 1.26592 prot_Q8VEK9 [cytoplasm] + Valyl-Prolyl-Tryptophan [cytoplasm] -> H+ [extracellular] + Valyl-Prolyl-Tryptophan [extracellular] | several | - | Slc15a2 | -
VALSERARGt_EXP_1: Transport of ValSerArg, Extracellular | H+ [extracellular] + 5.27368 prot_Q14BA3 [cytoplasm] + Valyl-Seryl-Arginine [extracellular] -> H+ [cytoplasm] + Valyl-Seryl-Arginine [cytoplasm] | several | - | Slc15a1 | -
VALSERARGt_REV_EXP_1: Transport of ValSerArg, Extracellular (reversible) | H+ [cytoplasm] + 5.27368 prot_Q14BA3 [cytoplasm] + Valyl-Seryl-Arginine [cytoplasm] -> H+ [extracellular] + Valyl-Seryl-Arginine [extracellular] | several | - | Slc15a1 | -
VALSERARGt_EXP_2: Transport of ValSerArg, Extracellular | H+ [extracellular] + 0.900403 prot_Q8VEK9 [cytoplasm] + Valyl-Seryl-Arginine [extracellular] -> H+ [cytoplasm] + Valyl-Seryl-Arginine [cytoplasm] | several | - | Slc15a2 | -
VALSERARGt_REV_EXP_2: Transport of ValSerArg, Extracellular (reversible) | H+ [cytoplasm] + 0.900403 prot_Q8VEK9 [cytoplasm] + Valyl-Seryl-Arginine [cytoplasm] -> H+ [extracellular] + Valyl-Seryl-Arginine [extracellular] | several | - | Slc15a2 | -
VALTRPPHEt_EXP_1: Transport of ValTrpPhe, Extracellular | H+ [extracellular] + 3.89409 prot_Q14BA3 [cytoplasm] + Valyl-Tryptophanyl-Phenylalanine [extracellular] -> H+ [cytoplasm] + Valyl-Tryptophanyl-Phenylalanine [cytoplasm] | several | - | Slc15a1 | -
VALTRPPHEt_REV_EXP_1: Transport of ValTrpPhe, Extracellular (reversible) | H+ [cytoplasm] + 3.89409 prot_Q14BA3 [cytoplasm] + Valyl-Tryptophanyl-Phenylalanine [cytoplasm] -> H+ [extracellular] + Valyl-Tryptophanyl-Phenylalanine [extracellular] | several | - | Slc15a1 | -
VALTRPPHEt_EXP_2: Transport of ValTrpPhe, Extracellular | H+ [extracellular] + 0.691966 prot_Q8VEK9 [cytoplasm] + Valyl-Tryptophanyl-Phenylalanine [extracellular] -> H+ [cytoplasm] + Valyl-Tryptophanyl-Phenylalanine [cytoplasm] | several | - | Slc15a2 | -
VALTRPPHEt_REV_EXP_2: Transport of ValTrpPhe, Extracellular (reversible) | H+ [cytoplasm] + 0.691966 prot_Q8VEK9 [cytoplasm] + Valyl-Tryptophanyl-Phenylalanine [cytoplasm] -> H+ [extracellular] + Valyl-Tryptophanyl-Phenylalanine [extracellular] | several | - | Slc15a2 | -
VALTRPVALt_EXP_1: Transport of ValTrpVal, Extracellular | H+ [extracellular] + 5.57906 prot_Q14BA3 [cytoplasm] + Valyl-Tryptophanyl-Valine [extracellular] -> H+ [cytoplasm] + Valyl-Tryptophanyl-Valine [cytoplasm] | several | - | Slc15a1 | -
VALTRPVALt_REV_EXP_1: Transport of ValTrpVal, Extracellular (reversible) | H+ [cytoplasm] + 5.57906 prot_Q14BA3 [cytoplasm] + Valyl-Tryptophanyl-Valine [cytoplasm] -> H+ [extracellular] + Valyl-Tryptophanyl-Valine [extracellular] | several | - | Slc15a1 | -
VALTRPVALt_EXP_2: Transport of ValTrpVal, Extracellular | H+ [extracellular] + 0.847174 prot_Q8VEK9 [cytoplasm] + Valyl-Tryptophanyl-Valine [extracellular] -> H+ [cytoplasm] + Valyl-Tryptophanyl-Valine [cytoplasm] | several | - | Slc15a2 | -
VALTRPVALt_REV_EXP_2: Transport of ValTrpVal, Extracellular (reversible) | H+ [cytoplasm] + 0.847174 prot_Q8VEK9 [cytoplasm] + Valyl-Tryptophanyl-Valine [cytoplasm] -> H+ [extracellular] + Valyl-Tryptophanyl-Valine [extracellular] | several | - | Slc15a2 | -
VALVALt_EXP_1: Transport of ValVal, Extracellular | H+ [extracellular] + 10.0085 prot_Q14BA3 [cytoplasm] + Valyl-Valine [extracellular] -> H+ [cytoplasm] + Valyl-Valine [cytoplasm] | several | - | Slc15a1 | -
VALVALt_REV_EXP_1: Transport of ValVal, Extracellular (reversible) | H+ [cytoplasm] + 10.0085 prot_Q14BA3 [cytoplasm] + Valyl-Valine [cytoplasm] -> H+ [extracellular] + Valyl-Valine [extracellular] | several | - | Slc15a1 | -
VALVALt_EXP_2: Transport of ValVal, Extracellular | H+ [extracellular] + 1.29917 prot_Q8VEK9 [cytoplasm] + Valyl-Valine [extracellular] -> H+ [cytoplasm] + Valyl-Valine [cytoplasm] | several | - | Slc15a2 | -
VALVALt_REV_EXP_2: Transport of ValVal, Extracellular (reversible) | H+ [cytoplasm] + 1.29917 prot_Q8VEK9 [cytoplasm] + Valyl-Valine [cytoplasm] -> H+ [extracellular] + Valyl-Valine [extracellular] | several | - | Slc15a2 | -
WHDDCAte: Xenobiotic transport | Omega Hydroxy Dodecanoate (N-C12:0) [extracellular] -> Omega Hydroxy Dodecanoate (N-C12:0) [cytoplasm] | several | - | - | -
WHDDCAte_REV: Xenobiotic transport (reversible) | Omega Hydroxy Dodecanoate (N-C12:0) [cytoplasm] -> Omega Hydroxy Dodecanoate (N-C12:0) [extracellular] | several | - | - | -
WHHDCAte: Xenobiotic transport | Omega Hydroxy Hexadecanoate (N-C16:0) [extracellular] -> Omega Hydroxy Hexadecanoate (N-C16:0) [cytoplasm] | several | - | - | -
WHHDCAte_REV: Xenobiotic transport (reversible) | Omega Hydroxy Hexadecanoate (N-C16:0) [cytoplasm] -> Omega Hydroxy Hexadecanoate (N-C16:0) [extracellular] | several | - | - | -
WHTSTSTERONEte: Omega hydroxy testosterone transport | W Hydroxy Testosterone [cytoplasm] -> W Hydroxy Testosterone [extracellular] | several | - | - | -
WHTSTSTERONEte_REV: Omega hydroxy testosterone transport (reversible) | W Hydroxy Testosterone [extracellular] -> W Hydroxy Testosterone [cytoplasm] | several | - | - | -
WHTTDCAte: Xenobiotic transport | Omega Hydroxy Tetradecanoate (N-C14:0) [extracellular] -> Omega Hydroxy Tetradecanoate (N-C14:0) [cytoplasm] | several | - | - | -
WHTTDCAte_REV: Xenobiotic transport (reversible) | Omega Hydroxy Tetradecanoate (N-C14:0) [cytoplasm] -> Omega Hydroxy Tetradecanoate (N-C14:0) [extracellular] | several | - | - | -
XANt: Xanthine reversible transport | Xanthine [extracellular] -> Xanthine [cytoplasm] | several | - | - | -
XANt_REV: Xanthine reversible transport (reversible) | Xanthine [cytoplasm] -> Xanthine [extracellular] | several | - | - | -
XMPtr: Transport of XMP | Xanthylic Acid [extracellular] -> Xanthylic Acid [cytoplasm] | several | - | - | -
XMPtr_REV: Transport of XMP (reversible) | Xanthylic Acid [cytoplasm] -> Xanthylic Acid [extracellular] | several | - | - | -
XOL7AH3ATP_EXP_1: Transport of 5Beta-Cholestane-3Alpha, 7Alpha, 26-Triol, Active Transport | ATP [cytoplasm] + H2O [cytoplasm] + 1066.04 prot_Q9JL39 [cytoplasm] + 5Beta-Cholestane-3Alpha,7Alpha,26-Triol [cytoplasm] -> ADP [cytoplasm] + H+ [cytoplasm] + Orthophosphate [cytoplasm] + 5Beta-Cholestane-3Alpha,7Alpha,26-Triol [extracellular] | several | - | Abcb11 | -
XOL7AH3t_REV: Transport of 5Beta-Cholestane-3Alpha, 7Alpha, 26-Triol, Sodium Symport (reversible) | Sodium [extracellular] + 1364.87 prot_A0A8V5KH54 [cytoplasm] + 5Beta-Cholestane-3Alpha,7Alpha,26-Triol [extracellular] -> Sodium [cytoplasm] + 5Beta-Cholestane-3Alpha,7Alpha,26-Triol [cytoplasm] | several | - | Slc10a1 | -
XOL7AH3ATP_EXP_2: Transport of 5Beta-Cholestane-3Alpha, 7Alpha, 26-Triol, Active Transport | ATP [cytoplasm] + H2O [cytoplasm] + 12.6207 prot_Q9CVX4 [cytoplasm] + 5Beta-Cholestane-3Alpha,7Alpha,26-Triol [cytoplasm] -> ADP [cytoplasm] + H+ [cytoplasm] + Orthophosphate [cytoplasm] + 5Beta-Cholestane-3Alpha,7Alpha,26-Triol [extracellular] | several | - | Abcc3 | -
XOL7AH3t: Transport of 5Beta-Cholestane-3Alpha, 7Alpha, 26-Triol, Sodium Symport | Sodium [cytoplasm] + 1364.87 prot_A0A8V5KH54 [cytoplasm] + 5Beta-Cholestane-3Alpha,7Alpha,26-Triol [cytoplasm] -> Sodium [extracellular] + 5Beta-Cholestane-3Alpha,7Alpha,26-Triol [extracellular] | several | - | Slc10a1 | -
XOL7AONEATP_EXP_1: Transport of 7Alpha-Hydroxycholest-4-En-3-One, Active Transport | ATP [cytoplasm] + H2O [cytoplasm] + 1804.06 prot_Q9JL39 [cytoplasm] + 7Alpha-Hydroxycholest-4-En-3-One [cytoplasm] -> ADP [cytoplasm] + H+ [cytoplasm] + Orthophosphate [cytoplasm] + 7Alpha-Hydroxycholest-4-En-3-One [extracellular] | several | - | Abcb11 | -
XOL7AONEt_REV: Transport of 7Alpha-Hydroxycholest-4-En-3-One, Sodium Symport (reversible) | Sodium [extracellular] + 2202.4 prot_A0A8V5KH54 [cytoplasm] + 7Alpha-Hydroxycholest-4-En-3-One [extracellular] -> Sodium [cytoplasm] + 7Alpha-Hydroxycholest-4-En-3-One [cytoplasm] | several | - | Slc10a1 | -
XOL7AONEATP_EXP_2: Transport of 7Alpha-Hydroxycholest-4-En-3-One, Active Transport | ATP [cytoplasm] + H2O [cytoplasm] + 12.403 prot_Q9CVX4 [cytoplasm] + 7Alpha-Hydroxycholest-4-En-3-One [cytoplasm] -> ADP [cytoplasm] + H+ [cytoplasm] + Orthophosphate [cytoplasm] + 7Alpha-Hydroxycholest-4-En-3-One [extracellular] | several | - | Abcc3 | -
XOL7AONEt: Transport of 7Alpha-Hydroxycholest-4-En-3-One, Sodium Symport | Sodium [cytoplasm] + 2202.4 prot_A0A8V5KH54 [cytoplasm] + 7Alpha-Hydroxycholest-4-En-3-One [cytoplasm] -> Sodium [extracellular] + 7Alpha-Hydroxycholest-4-En-3-One [extracellular] | several | - | Slc10a1 | -
XOLEST182_HSte: Transport of 1-Gamma-Linolenoyl-Cholesterol, Cholesterol-Ester (18:2, Delta 9, 12) | 1-Linoleoyl-Cholesterol, Cholesterol-Ester (18:2, Delta 9, 12) [extracellular] -> 1-Linoleoyl-Cholesterol, Cholesterol-Ester (18:2, Delta 9, 12) [cytoplasm] | several | - | - | -
XOLEST182_HSte_REV: Transport of 1-Gamma-Linolenoyl-Cholesterol, Cholesterol-Ester (18:2, Delta 9, 12) (reversible) | 1-Linoleoyl-Cholesterol, Cholesterol-Ester (18:2, Delta 9, 12) [cytoplasm] -> 1-Linoleoyl-Cholesterol, Cholesterol-Ester (18:2, Delta 9, 12) [extracellular] | several | - | - | -
XOLEST183te: Transport of 1-Gamma-Linolenoyl-Cholesterol, Cholesterol-Ester (18:3, Delta 6, 9, 12) | 1-Gamma-Linolenoyl-Cholesterol, Cholesterol-Ester (18:3, Delta 6, 9, 12) [extracellular] -> 1-Gamma-Linolenoyl-Cholesterol, Cholesterol-Ester (18:3, Delta 6, 9, 12) [cytoplasm] | several | - | - | -
XOLEST183te_REV: Transport of 1-Gamma-Linolenoyl-Cholesterol, Cholesterol-Ester (18:3, Delta 6, 9, 12) (reversible) | 1-Gamma-Linolenoyl-Cholesterol, Cholesterol-Ester (18:3, Delta 6, 9, 12) [cytoplasm] -> 1-Gamma-Linolenoyl-Cholesterol, Cholesterol-Ester (18:3, Delta 6, 9, 12) [extracellular] | several | - | - | -
XOLEST205_HSte: Transport of 1-Timnodnoyl-Cholesterol, Cholesterol-Ester (20:5, Delta 5, 8, 11, 14, 17) | 1-Timnodnoyl-Cholesterol, Cholesterol-Ester (20:5, Delta 5,8,11,14,17) [extracellular] -> 1-Timnodnoyl-Cholesterol, Cholesterol-Ester (20:5, Delta 5,8,11,14,17) [cytoplasm] | several | - | - | -
XOLEST205_HSte_REV: Transport of 1-Timnodnoyl-Cholesterol, Cholesterol-Ester (20:5, Delta 5, 8, 11, 14, 17) (reversible) | 1-Timnodnoyl-Cholesterol, Cholesterol-Ester (20:5, Delta 5,8,11,14,17) [cytoplasm] -> 1-Timnodnoyl-Cholesterol, Cholesterol-Ester (20:5, Delta 5,8,11,14,17) [extracellular] | several | - | - | -
XOLEST226_HSte: Transport of Cholesteryl Docosahexanoate, Cholesterol-Ester (22:6, Delta 4, 7, 10, 13, 16, 19) | Cholesteryl Docosahexanoate, Cholesterol-Ester (22:6, Delta 4,7,10,13,16,19) [extracellular] -> Cholesteryl Docosahexanoate, Cholesterol-Ester (22:6, Delta 4,7,10,13,16,19) [cytoplasm] | several | - | - | -
XOLEST226_HSte_REV: Transport of Cholesteryl Docosahexanoate, Cholesterol-Ester (22:6, Delta 4, 7, 10, 13, 16, 19) (reversible) | Cholesteryl Docosahexanoate, Cholesterol-Ester (22:6, Delta 4,7,10,13,16,19) [cytoplasm] -> Cholesteryl Docosahexanoate, Cholesterol-Ester (22:6, Delta 4,7,10,13,16,19) [extracellular] | several | - | - | -
XOLESTte: Cholesterol ester transporter | 0.0001 Pooled cholesterol ester [extracellular] -> 0.0001 Pooled cholesterol ester [cytoplasm] | several | - | - | -
XOLESTte_REV: Cholesterol ester transporter (reversible) | 0.0001 Pooled cholesterol ester [cytoplasm] -> 0.0001 Pooled cholesterol ester [extracellular] | several | - | - | -
XOLTRI24te: 24 trihydroxy cholesterol transport | (24S)-7Alpha,24-Dihydroxycholesterol [cytoplasm] -> (24S)-7Alpha,24-Dihydroxycholesterol [extracellular] | several | - | - | -
XOLTRI24te_REV: 24 trihydroxy cholesterol transport (reversible) | (24S)-7Alpha,24-Dihydroxycholesterol [extracellular] -> (24S)-7Alpha,24-Dihydroxycholesterol [cytoplasm] | several | - | - | -
XOLTRI25te: 25 trihydroxy cholesterol transport | 7Alpha,25-Dihydroxycholesterol [cytoplasm] -> 7Alpha,25-Dihydroxycholesterol [extracellular] | several | - | - | -
XOLTRI25te_REV: 25 trihydroxy cholesterol transport (reversible) | 7Alpha,25-Dihydroxycholesterol [extracellular] -> 7Alpha,25-Dihydroxycholesterol [cytoplasm] | several | - | - | -
XOLTRI27te: 27 trihydroxy cholesterol transport | 7Alpha,27-Dihydroxycholesterol [cytoplasm] -> 7Alpha,27-Dihydroxycholesterol [extracellular] | several | - | - | -
XOLTRI27te_REV: 27 trihydroxy cholesterol transport (reversible) | 7Alpha,27-Dihydroxycholesterol [extracellular] -> 7Alpha,27-Dihydroxycholesterol [cytoplasm] | several | - | - | -
XTSNtr: Transport of Xanthosine | Xanthosine [extracellular] -> Xanthosine [cytoplasm] | several | - | - | -
XTSNtr_REV: Transport of Xanthosine (reversible) | Xanthosine [cytoplasm] -> Xanthosine [extracellular] | several | - | - | -
XYLTt: Xylitol transport via passive diffusion | Xylitol [extracellular] -> Xylitol [cytoplasm] | several | - | - | -
XYLTt_REV: Xylitol transport via passive diffusion (reversible) | Xylitol [cytoplasm] -> Xylitol [extracellular] | several | - | - | -
XYLUDte: Assumed Passive Diffusion into Extracellular Space | D-Xylulose [cytoplasm] -> D-Xylulose [extracellular] | several | - | - | -
XYLUDte_REV: Assumed Passive Diffusion into Extracellular Space (reversible) | D-Xylulose [extracellular] -> D-Xylulose [cytoplasm] | several | - | - | -
XYLULte: Assumed Passive Diffusion into Extracellular Space | L-Xylulose [cytoplasm] -> L-Xylulose [extracellular] | several | - | - | -
XYLULte_REV: Assumed Passive Diffusion into Extracellular Space (reversible) | L-Xylulose [extracellular] -> L-Xylulose [cytoplasm] | several | - | - | -
XYLt: D xylose reversible transport | 2.35619 prot_Q61607 [cytoplasm] + Aldehydo-D-Xylose [extracellular] -> Aldehydo-D-Xylose [cytoplasm] | several | - | Slc2a3 | -
XYLt_REV: D xylose reversible transport (reversible) | 2.35619 prot_Q61607 [cytoplasm] + Aldehydo-D-Xylose [cytoplasm] -> Aldehydo-D-Xylose [extracellular] | several | - | Slc2a3 | -
pac: Transport of Phenylacetate by Diffusion | Phenylacetate [cytoplasm] -> Phenylacetate [extracellular] | several | - | - | -
pac_REV: Transport of Phenylacetate by Diffusion (reversible) | Phenylacetate [extracellular] -> Phenylacetate [cytoplasm] | several | - | - | -
r0871: Diffusion | Pyridoxal 5-Phosphate [extracellular] -> Pyridoxal 5-Phosphate [cytoplasm] | several | - | - | -
r0871_REV: Diffusion (reversible) | Pyridoxal 5-Phosphate [cytoplasm] -> Pyridoxal 5-Phosphate [extracellular] | several | - | - | -
r0892: Facilitated diffusion | Uridine-5'-TrIphosphate [cytoplasm] -> Uridine-5'-TrIphosphate [extracellular] | several | - | - | -
r0892_REV: Facilitated diffusion (reversible) | Uridine-5'-TrIphosphate [extracellular] -> Uridine-5'-TrIphosphate [cytoplasm] | several | - | - | -
r0940: Free diffusion | Hydrosulfide [cytoplasm] -> Hydrosulfide [extracellular] | several | - | - | -
r0940_REV: Free diffusion (reversible) | Hydrosulfide [extracellular] -> Hydrosulfide [cytoplasm] | several | - | - | -
r1030: Transport reaction | Xanthurenic Acid [cytoplasm] -> Xanthurenic Acid [extracellular] | several | - | - | -
r1030_REV: Transport reaction (reversible) | Xanthurenic Acid [extracellular] -> Xanthurenic Acid [cytoplasm] | several | - | - | -
r1421: Free diffusion | Formaldehyde [extracellular] -> Formaldehyde [cytoplasm] | several | - | - | -
r1421_REV: Free diffusion (reversible) | Formaldehyde [cytoplasm] -> Formaldehyde [extracellular] | several | - | - | -
r1528: ATP-binding Cassette (ABC) TCDB:3.A.1.211.1 | ATP [cytoplasm] + Dodecanoic Acid [cytoplasm] + H2O [cytoplasm] -> ADP [cytoplasm] + Dodecanoic Acid [extracellular] + H+ [cytoplasm] + Orthophosphate [cytoplasm] | several | - | - | -
r2444: Proposed Fatty Acid Transporter (FAT) TCDB:4.C.1.1.5 | Dodecanoic Acid [extracellular] + 8.69652 prot_O35488 [cytoplasm] -> Dodecanoic Acid [cytoplasm] | several | - | Slc27a2 | -
r2444_REV: Proposed Fatty Acid Transporter (FAT) TCDB:4.C.1.1.5 (reversible) | Dodecanoic Acid [cytoplasm] + 8.69652 prot_O35488 [cytoplasm] -> Dodecanoic Acid [extracellular] | several | - | Slc27a2 | -
r2073_1: Zinc (Zn2+)-Iron (Fe2+) Permease (Zip), Tcdb:2.A.55.2.3 | H+ [extracellular] + 3.34058 prot_A0A087WNR0 [cytoplasm] + Zinc [extracellular] -> H+ [cytoplasm] + Zinc [cytoplasm] | several | - | Slc11a1 | -
r2465_1: Cation Diffusion Facilitator (Cdf) Tcdb:2.A.4.2.3 | 2.65999 prot_Q60738 [cytoplasm] + Zinc [cytoplasm] -> Zinc [extracellular] | several | - | Slc30a1 | -
Boundary reactions, extracellular, leaves the system: 5Alpha-Cholest-7-En-3Beta-Ol.